One subsystem of 342617.7 (emmamglass/PATHGENN), a genome-scale metabolic model of Streptococcus agalactiae CJB111: 12 reactions and 9 genes.
The model file names no subsystems; reactions are grouped by the subsystem or pathway that their identifiers have in BiGG, VMH, KEGG or MetaCyc, so a group may be only a fragment of its pathway.
Identifiers like lbl:LBL_1850 are KEGG genes, often of other species, which seem to stand in for this genome's matching genes.

1. Phsophatidyl-L-serine carboxy-lyase, EC 4.1.1.65
   ps_BS + H+ ⇌ Phosphatidylethanolamine + CO2  (cytosol)
   Genes: lbl:LBL_1850

2. Glycerophosphodiester phosphodiesterase (Glycerophosphoethanolamine), EC 3.1.4.2, 3.1.4.46
   Glycerophosphoethanolamine + H2O → Aminoethanol + H+ + Glycerol-3-phosphate  (cytosol)
   Genes: sagm:BSA_13000

3. Glycerol-3-Phosphate Oxidase, EC 1.1.3.21
   O2 + Glycerol-3-phosphate → H2O2 + Glycerone-phosphate  (cytosol)
   Genes: sag:SAG0274

4. 1.1.1.8-RXN, EC 1.1.1.94
   NAD + Glycerol-3-phosphate ⇌ NADH + H+ + Glycerone-phosphate  (cytosol)
   Genes: sag:SAG0407

5. Glycerol-3-Phosphate Dehydrogenase (Nad(P)+)-(Nadp), EC 1.1.1.94
   NADP + Glycerol-3-phosphate ⇌ NADPH + H+ + Glycerone-phosphate  (cytosol)
   Genes: sag:SAG0407

6. CDPdiacylglycerol:sn-glycerol-3-phosphate 3-phosphatidyltransferase, EC 2.7.8.5
   CDP-diacylglycerol + Glycerol-3-phosphate ⇌ CMP + H+ + Phosphatidylglycerophosphate  (cytosol)
   Genes: sagm:BSA_21640

7. Phosphatidylglycerophosphate phosphohydrolase, EC 3.1.3.27
   Phosphatidylglycerophosphate + H2O ⇌ Phosphate + Phosphatidylglycerol  (cytosol)
   Genes: sagm:BSA_17730

8. cardiolipin synthase, EC 2.7.8.-
   2 Phosphatidylglycerol ⇌ Cardiolipin + Glycerol  (cytosol)
   Genes: sage:EN72_05895 or xph:XppCFBP6546_13635

9. CTP:sn-glycerol-3-phosphate cytidylyltransferase, EC 2.7.7.39
   CTP + Glycerol-3-phosphate ⇌ CDPglycerol + PPi  (cytosol)

10. Sn-Glycero-3-Phosphocholine Glycerophosphohydrolase, EC 3.1.4.2, 3.1.4.46
   Glycerophosphocholine + H2O → Choline + H+ + Glycerol-3-phosphate  (cytosol)
   Genes: sagm:BSA_13000

11. CTP:phosphatidate cytidyltransferase, EC 2.7.7.41
   CTP + 1,2-diacyl-sn-glycerol 3-phosphate ⇌ PPi + CDP-diacylglycerol  (cytosol)
   Genes: sagm:BSA_19320

12. 2,3-bis-(O-phytanyl)-sn-glycerol 1-phosphate:acceptor oxidoreductase, EC 1.3.99.34
   (2S)-2,3-bis{[(3R,7R,11R)-3,7,11,15-tetramethylhexadecyl]oxy}propyl phosphate + A ⇌ 2,3-Bis-O-(geranylgeranyl)glycerol 1-phosphate + AH2  (cytosol)

Genes: sag:SAG0274, sagm:BSA_17730, lbl:LBL_1850, sagm:BSA_21640, sagm:BSA_13000, sag:SAG0407, sage:EN72_05895, xph:XppCFBP6546_13635, sagm:BSA_19320

Subsystem: Glycerophospholipid metabolism